BIFIDOSHUNT2 in an organism or community that the file does not name
Subsystem of GCA_051201525.1 (dienerlab/2026_strain_course), a genome-scale metabolic model of an organism or community that the file does not name. It holds 57 reactions and 9 genes.

1. ATP:D-glucose 6-phosphotransferase, EC 2.7.1.1, 2.7.1.2
   ATP + D-Glucose → H+ + ADP + D-glucose-6-phosphate  (cytosol)
   Genes: CP170812_1_29

2. D-glucose-6-phosphate aldose-ketose-isomerase, EC 5.3.1.9
   D-glucose-6-phosphate ⇌ D-fructose-6-phosphate  (cytosol)
   Genes: CP170812_1_2086 or CP170812_1_2906

3. beta-D-Glucose 6-phosphate ketol-isomerase, EC 5.3.1.9
   beta-D-Glucose 6-phosphate ⇌ D-fructose-6-phosphate  (cytosol)
   Genes: CP170812_1_2086 or CP170812_1_2906

4. alpha-D-Glucose 6-phosphate ketol-isomerase, EC 5.3.1.9
   D-glucose-6-phosphate ⇌ beta-D-Glucose 6-phosphate  (cytosol)
   Genes: CP170812_1_2086 or CP170812_1_2906

5. ATP:acetate phosphotransferase, EC 2.7.2.1
   ATP + Acetate ⇌ ADP + Acetylphosphate  (cytosol)
   Genes: CP170812_1_643

6. 2-phospho-D-glycerate hydro-lyase (phosphoenolpyruvate-forming), EC 4.2.1.11
   2-Phospho-D-glycerate ⇌ H2O + Phosphoenolpyruvate  (cytosol)
   Genes: CP170812_1_2718

7. ATP:pyruvate 2-O-phosphotransferase, EC 2.7.1.40
   H+ + ADP + Phosphoenolpyruvate → Pyruvate + ATP  (cytosol)
   Genes: CP170812_1_2332

8. GTP:pyruvate 2-O-phosphotransferase, EC 2.7.1.40
   H+ + Phosphoenolpyruvate + GDP → Pyruvate + GTP  (cytosol)
   Genes: CP170812_1_2332

9. CTP:pyruvate 2-O-phosphotransferase, EC 2.7.1.40
   H+ + Phosphoenolpyruvate + CDP → Pyruvate + CTP  (cytosol)
   Genes: CP170812_1_2332

10. UTP:pyruvate 2-O-phosphotransferase, EC 2.7.1.40
   H+ + UDP + Phosphoenolpyruvate → Pyruvate + UTP  (cytosol)
   Genes: CP170812_1_2332

11. ITP:pyruvate 2-O-phosphotransferase, EC 2.7.1.40
   H+ + Phosphoenolpyruvate + IDP → Pyruvate + ITP  (cytosol)
   Genes: CP170812_1_2332

12. ITP:D-glucose 6-phosphotransferase, EC 2.7.1.1, 2.7.1.2
   D-Glucose + ITP → H+ + D-glucose-6-phosphate + IDP  (cytosol)
   Genes: CP170812_1_29

13. ITP:D-fructose 6-phosphotransferase, EC 2.7.1.1, 2.7.1.2
   ITP + D-Fructose → H+ + IDP + D-fructose-6-phosphate  (cytosol)
   Genes: CP170812_1_29

14. ITP:D-mannose 6-phosphotransferase, EC 2.7.1.1, 2.7.1.2
   ITP + D-Mannose → H+ + IDP + D-mannose-6-phosphate  (cytosol)
   Genes: CP170812_1_29

15. ITP:D-glucosamine 6-phosphotransferase, EC 2.7.1.1, 2.7.1.2
   ITP + GLUM → H+ + IDP + D-Glucosamine phosphate  (cytosol)
   Genes: CP170812_1_29

16. ITP:D-hexose 6-phosphotransferase, EC 2.7.1.1, 2.7.1.2
   ITP + D-Hexose → IDP + D-Hexose 6-phosphate  (cytosol)
   Genes: CP170812_1_29

17. ITP:D-hexose 6-phosphotransferase, EC 2.7.1.1, 2.7.1.2
   ITP + Sorbitol → H+ + IDP + Sorbitol 6-phosphate  (cytosol)
   Genes: CP170812_1_29

18. ITP:D-glucose 6-phosphotransferase, EC 2.7.1.1, 2.7.1.2
   ITP + ALPHA-D-GLUCOSE → H+ + IDP + 6-O-phosphonato-alpha-D-glucopyranose  (cytosol)
   Genes: CP170812_1_29

19. alpha-D-Glucose 6-phosphate ketol-isomerase, EC 5.3.1.9
   6-O-phosphonato-alpha-D-glucopyranose ⇌ 6-O-phosphonato-beta-D-fructofuranose  (cytosol)
   Genes: CP170812_1_2086 or CP170812_1_2906

20. ITP:D-glucose 6-phosphotransferase, EC 2.7.1.1, 2.7.1.2
   beta-D-Glucose + ITP → H+ + IDP + beta-D-Glucose 6-phosphate  (cytosol)
   Genes: CP170812_1_29

21. ITP:D-fructose 6-phosphotransferase, EC 2.7.1.1, 2.7.1.2
   ITP + D-Fructose → H+ + IDP + 6-O-phosphonato-beta-D-fructofuranose  (cytosol)
   Genes: CP170812_1_29

22. ITP:D-mannose 6-phosphotransferase, EC 2.7.1.1, 2.7.1.2
   ITP + ALPHA-D-MANNOSE → H+ + IDP + D-mannose-6-phosphate  (cytosol)
   Genes: CP170812_1_29

23. ITP:D-mannose 6-phosphotransferase, EC 2.7.1.1, 2.7.1.2
   ITP + beta-D-Mannose → H+ + IDP + D-mannose-6-phosphate  (cytosol)
   Genes: CP170812_1_29

24. ITP:D-glucosamine 6-phosphotransferase, EC 2.7.1.1, 2.7.1.2
   ITP + beta-D-Glucosamine → H+ + IDP + D-Glucosamine phosphate  (cytosol)
   Genes: CP170812_1_29

25. dATP:pyruvate 2-O-phosphotransferase, EC 2.7.1.40
   H+ + Phosphoenolpyruvate + dADP → Pyruvate + dATP  (cytosol)
   Genes: CP170812_1_2332

26. dATP:D-glucose 6-phosphotransferase, EC 2.7.1.1, 2.7.1.2
   D-Glucose + dATP → H+ + D-glucose-6-phosphate + dADP  (cytosol)
   Genes: CP170812_1_29

27. dATP:D-fructose 6-phosphotransferase, EC 2.7.1.1, 2.7.1.2
   D-Fructose + dATP → H+ + D-fructose-6-phosphate + dADP  (cytosol)
   Genes: CP170812_1_29

28. dATP:D-mannose 6-phosphotransferase, EC 2.7.1.1, 2.7.1.2
   dATP + D-Mannose → H+ + dADP + D-mannose-6-phosphate  (cytosol)
   Genes: CP170812_1_29

29. dATP:D-glucosamine 6-phosphotransferase, EC 2.7.1.1, 2.7.1.2
   dATP + GLUM → H+ + D-Glucosamine phosphate + dADP  (cytosol)
   Genes: CP170812_1_29

30. dATP:D-hexose 6-phosphotransferase, EC 2.7.1.1, 2.7.1.2
   dATP + D-Hexose → dADP + D-Hexose 6-phosphate  (cytosol)
   Genes: CP170812_1_29

31. dATP:D-hexose 6-phosphotransferase, EC 2.7.1.1, 2.7.1.2
   dATP + Sorbitol → H+ + dADP + Sorbitol 6-phosphate  (cytosol)
   Genes: CP170812_1_29

32. dATP:D-glucose 6-phosphotransferase, EC 2.7.1.1, 2.7.1.2
   dATP + ALPHA-D-GLUCOSE → H+ + dADP + 6-O-phosphonato-alpha-D-glucopyranose  (cytosol)
   Genes: CP170812_1_29

33. dATP:D-glucose 6-phosphotransferase, EC 2.7.1.1, 2.7.1.2
   beta-D-Glucose + dATP → H+ + dADP + beta-D-Glucose 6-phosphate  (cytosol)
   Genes: CP170812_1_29

34. dATP:D-fructose 6-phosphotransferase, EC 2.7.1.1, 2.7.1.2
   D-Fructose + dATP → H+ + dADP + 6-O-phosphonato-beta-D-fructofuranose  (cytosol)
   Genes: CP170812_1_29

35. dATP:D-mannose 6-phosphotransferase, EC 2.7.1.1, 2.7.1.2
   dATP + ALPHA-D-MANNOSE → H+ + dADP + D-mannose-6-phosphate  (cytosol)
   Genes: CP170812_1_29

36. dATP:D-mannose 6-phosphotransferase, EC 2.7.1.1, 2.7.1.2
   dATP + beta-D-Mannose → H+ + dADP + D-mannose-6-phosphate  (cytosol)
   Genes: CP170812_1_29

37. dATP:D-glucosamine 6-phosphotransferase, EC 2.7.1.1, 2.7.1.2
   dATP + beta-D-Glucosamine → H+ + D-Glucosamine phosphate + dADP  (cytosol)
   Genes: CP170812_1_29

38. dGTP:pyruvate 2-O-phosphotransferase, EC 2.7.1.40
   H+ + Phosphoenolpyruvate + dGDP → Pyruvate + dGTP  (cytosol)
   Genes: CP170812_1_2332

39. NTP:pyruvate O2-phosphotransferase, EC 2.7.1.40
   H+ + Phosphoenolpyruvate + NDP → Pyruvate + NTP  (cytosol)
   Genes: CP170812_1_2332

40. ATP:D-fructose 6-phosphotransferase, EC 2.7.1.1, 2.7.1.2
   ATP + D-Fructose → H+ + ADP + D-fructose-6-phosphate  (cytosol)
   Genes: CP170812_1_29

41. D-Glyceraldehyde-3-phosphate:NAD+ oxidoreductase(phosphorylating), EC 1.2.1.12
   Phosphate + NAD + Glyceraldehyde3-phosphate ⇌ H+ + NADH + 1,3-Bisphospho-D-glycerate  (cytosol)
   Genes: CP170812_1_2095

42. ATP:3-phospho-D-glycerate 1-phosphotransferase, EC 2.7.2.3
   ATP + 3-Phosphoglycerate ⇌ ADP + 1,3-Bisphospho-D-glycerate  (cytosol)
   Genes: CP170812_1_2093

43. 3-phospho-D-glycerate 1,2-phosphomutase, EC 5.4.2.11
   H+ + 1,3-Bisphospho-D-glycerate → DPG  (cytosol)

44. 2,3-bisphospho-D-glycerate 2-phosphohydrolase, EC 5.4.2.11
   H2O + DPG → Phosphate + 2 H+ + 3-Phosphoglycerate  (cytosol)

45. 2-Phospho-D-glycerate 2,3-phosphomutase, EC 5.4.2.12
   2-Phospho-D-glycerate ⇌ 3-Phosphoglycerate  (cytosol)
   Genes: CP170812_1_2091

46. ATP:D-mannose 6-phosphotransferase, EC 2.7.1.1, 2.7.1.2
   ATP + D-Mannose → H+ + ADP + D-mannose-6-phosphate  (cytosol)
   Genes: CP170812_1_29

47. ATP:beta-D-glucose 6-phosphotransferase, EC 2.7.1.1, 2.7.1.2
   beta-D-Glucose + ATP → H+ + ADP + beta-D-Glucose 6-phosphate  (cytosol)
   Genes: CP170812_1_29

48. ATP:D-glucosamine 6-phosphotransferase, EC 2.7.1.1, 2.7.1.2
   ATP + GLUM → H+ + ADP + D-Glucosamine phosphate  (cytosol)
   Genes: CP170812_1_29

49. ATP:D-hexose 6-phosphotransferase, EC 2.7.1.1, 2.7.1.2
   ATP + D-Hexose → ADP + D-Hexose 6-phosphate  (cytosol)
   Genes: CP170812_1_29

50. ATP:D-hexose 6-phosphotransferase, EC 2.7.1.1, 2.7.1.2
   ATP + Sorbitol → H+ + ADP + Sorbitol 6-phosphate  (cytosol)
   Genes: CP170812_1_29

51. 3-Phospho-D-erythronate hydro-lyase, EC 4.2.1.11
   3-Phospho-D-erythronate ⇌ H2O + Phosphoenol-4-deoxy-3-tetrulosonate  (cytosol)
   Genes: CP170812_1_2718

52. ATP:D-fructose 6-phosphotransferase, EC 2.7.1.1, 2.7.1.2
   ATP + D-Fructose → H+ + ADP + 6-O-phosphonato-beta-D-fructofuranose  (cytosol)
   Genes: CP170812_1_29

53. ATP:D-mannose 6-phosphotransferase, EC 2.7.1.1, 2.7.1.2
   ATP + ALPHA-D-MANNOSE → H+ + ADP + D-mannose-6-phosphate  (cytosol)
   Genes: CP170812_1_29

54. ATP:D-mannose 6-phosphotransferase, EC 2.7.1.1, 2.7.1.2
   ATP + beta-D-Mannose → H+ + ADP + D-mannose-6-phosphate  (cytosol)
   Genes: CP170812_1_29

55. ATP:alpha-D-glucose 6-phosphotransferase, EC 2.7.1.1, 2.7.1.2
   ATP + ALPHA-D-GLUCOSE → H+ + ADP + 6-O-phosphonato-alpha-D-glucopyranose  (cytosol)
   Genes: CP170812_1_29

56. ATP:D-glucosamine 6-phosphotransferase, EC 2.7.1.1, 2.7.1.2
   ATP + beta-D-Glucosamine → H+ + ADP + D-Glucosamine phosphate  (cytosol)
   Genes: CP170812_1_29

57. ATP:D-fructose 6-phosphotransferase, EC 2.7.1.1, 2.7.1.2
   ATP + FRUCTOSE → H+ + ADP + 6-O-phosphonato-beta-D-fructofuranose  (cytosol)
   Genes: CP170812_1_29